iCBI665 (TrinhLab/ctherm-gem): Glycine, serine and threonine metabolism
Organism: an organism or community that the file does not name
5 reactions and 5 genes.
The model file names no subsystems; reactions are grouped by the subsystem or pathway that their identifiers have in BiGG, VMH, KEGG or MetaCyc, so a group may be only a fragment of its pathway.

reaction | equation | compartment | EC | gene rule | PMID
O phospho L serine phosphohydrolase | H2O + phosphoserine => Phosphate + L Serine | cytosol_0 | 3.1.3.3 | Unknown | -
L Serine glyoxylate aminotransferase | Glyoxalate + L Serine => Glycine + Hydroxypyruvate | cytosol_0 | 2.6.1.45 | CLO1313_RS09935_CDS_1 | -
ATP R glycerate 3 phosphotransferase | ATP + Glycerate => 3 Phosphoglycerate + ADP + H plus | cytosol_0 | 2.7.1.31 | CLO1313_RS11965_CDS_1 | -
3 Phospho D glycerate NAD plus 2 oxidoreductase | 3 Phosphoglycerate + NAD => 3 Phosphonooxypyruvate + H plus + NADH | cytosol_0 | 1.1.1.95 | CLO1313_RS02985_CDS_1 | -
3 Phosphoserine 2 oxoglutarate aminotransferase | 2 Oxoglutarate + phosphoserine <=> 3 Phosphonooxypyruvate + L Glutamate | cytosol_0 | 2.6.1.52 | CLO1313_RS09770_CDS_1 | -

Genes: Unknown, CLO1313_RS09935_CDS_1, CLO1313_RS02985_CDS_1, CLO1313_RS11965_CDS_1, CLO1313_RS09770_CDS_1